P3_B12 (Mvgnu/glyclact): Citric Acid Cycle
Organism: an organism or community that the file does not name
6 reactions and 6 genes.
The model file names no subsystems; reactions are grouped by the subsystem or pathway that their identifiers have in BiGG, VMH, KEGG or MetaCyc, so a group may be only a fragment of its pathway.

- L-Malate + NAD+ <=> H+ + NADH + Oxaloacetate in the cytosol. Malate dehydrogenase (EC 1.1.1.299, 1.1.1.37), encoded by FGFGBCHD_00507.
- Acetyl-CoA + H2O + Oxaloacetate => Citrate + CoA + H+ in the cytosol. Citrate synthase (EC 2.3.3.1, 2.3.3.16, 2.3.3.3), encoded by FGFGBCHD_01957.
- Citrate <=> Isocitrate in the cytosol. Aconitate hydratase (EC 4.2.1.3), encoded by FGFGBCHD_01958.
- Isocitrate + NADP+ <=> 2-Oxoglutarate + CO2 + NADPH in the cytosol. Isocitrate dehydrogenase (NADP) (EC 1.1.1.42), encoded by FGFGBCHD_01959.
- FADH2 + Fumarate => FAD + Succinate in the cytosol. Succinate dehydrogenase (EC 1.3.5.1), encoded by FGFGBCHD_00274 or FGFGBCHD_00434.
- ATP + CoA + Succinate <=> ADP + Phosphate + Succinyl-CoA in the cytosol. Succinyl-CoA synthetase (ADP-forming) (EC 6.2.1.5), no gene assigned.